bin53.mdl (vicru93/Community-scale-metabolic-modelling-in-AD): Propanoate metabolism
Organism: an organism or community that the file does not name
5 reactions and 23 genes.
The model file names no subsystems; reactions are grouped by the subsystem or pathway that their identifiers have in BiGG, VMH, KEGG or MetaCyc, so a group may be only a fragment of its pathway.

reaction | equation | compartment | EC | gene rule | PMID
rxn00672_c0: (S)-methylmalonyl-CoA carboxy-lyase (propanoyl-CoA-forming) | H+ + D-methylmalonyl-CoA → CO2 + Propionyl-CoA | cytosol | 4.1.1.94, 4.1.1.41, 7.2.4.3 | bin53.fa_assembly.RAST.CDS.1502 and bin53.fa_assembly.RAST.CDS.1506 and bin53.fa_assembly.RAST.CDS.1503 | -
rxn01832_c0: aldose reductase (methylglyoxal) | NADPH + H+ + 2-Oxopropanal ⇌ NADP + Acetol | cytosol | 1.1.1.- | bin53.fa_assembly.RAST.CDS.1537 and bin53.fa_assembly.RAST.CDS.1537_mRNA | -
rxn00990_c0: Acetoacetyl-CoA:acetate CoA-transferase | Acetate + Acetoacetyl-CoA → Acetyl-CoA + Acetoacetate | cytosol | 2.8.3.8, 2.8.3.- | bin53.fa_assembly.RAST.CDS.182_mRNA and bin53.fa_assembly.RAST.CDS.183 and bin53.fa_assembly.RAST.CDS.182 and bin53.fa_assembly.RAST.CDS.183_mRNA | -
rxn00258_c0: Malonyl-CoA:pyruvate carboxytransferase | Acetyl-CoA + Oxaloacetate → Pyruvate + Malonyl-CoA | cytosol | 2.1.3.1 | - | -
rxn14178_c0: 2-oxobutanoate:ferredoxin 2-oxidoreductase (CoA-propanoylating) | CoA + 2-Oxobutyrate + 2 Oxidizedferredoxin → CO2 + H+ + Propionyl-CoA + 2 Reducedferredoxin | cytosol | 1.2.7.1, 1.2.7.2 | (bin53.fa_assembly.RAST.CDS.1223_mRNA and bin53.fa_assembly.RAST.CDS.1593_mRNA and bin53.fa_assembly.RAST.CDS.1416 and bin53.fa_assembly.RAST.CDS.1593 and bin53.fa_assembly.RAST.CDS.1223 and bin53.fa_assembly.RAST.CDS.1416_mRNA) or (bin53.fa_assembly.RAST.CDS.821 and bin53.fa_assembly.RAST.CDS.821_mRNA and bin53.fa_assembly.RAST.CDS.822 and bin53.fa_assembly.RAST.CDS.823 and bin53.fa_assembly.RAST.CDS.820_mRNA and bin53.fa_assembly.RAST.CDS.823_mRNA and bin53.fa_assembly.RAST.CDS.822_mRNA and bin53.fa_assembly.RAST.CDS.820) | -

Genes: bin53.fa_assembly.RAST.CDS.1502, bin53.fa_assembly.RAST.CDS.1506, bin53.fa_assembly.RAST.CDS.1503, bin53.fa_assembly.RAST.CDS.1537, bin53.fa_assembly.RAST.CDS.1537_mRNA, bin53.fa_assembly.RAST.CDS.182_mRNA, bin53.fa_assembly.RAST.CDS.183, bin53.fa_assembly.RAST.CDS.182, bin53.fa_assembly.RAST.CDS.183_mRNA, bin53.fa_assembly.RAST.CDS.1223_mRNA, bin53.fa_assembly.RAST.CDS.1593_mRNA, bin53.fa_assembly.RAST.CDS.1416, bin53.fa_assembly.RAST.CDS.1593, bin53.fa_assembly.RAST.CDS.1223, bin53.fa_assembly.RAST.CDS.1416_mRNA, bin53.fa_assembly.RAST.CDS.821, bin53.fa_assembly.RAST.CDS.821_mRNA, bin53.fa_assembly.RAST.CDS.822, bin53.fa_assembly.RAST.CDS.823, bin53.fa_assembly.RAST.CDS.820_mRNA, bin53.fa_assembly.RAST.CDS.823_mRNA, bin53.fa_assembly.RAST.CDS.822_mRNA, bin53.fa_assembly.RAST.CDS.820